Lactobacillus parabuchneri DSM 5707 = NBRC 107865 (Tjmoutinho/Lactobacillus): Atrazine degradation
Organism: Lentilactobacillus parabuchneri DSM 5707 = NBRC 107865
4 reactions and 2 genes.
The model file names no subsystems; reactions are grouped by the subsystem or pathway that their identifiers have in BiGG, VMH, KEGG or MetaCyc, so a group may be only a fragment of its pathway.

1. rxn04779, EC 3.5.4.-
   H2O + H+ + Cyromazine <=> NH3 + N-Cyclopropylammeline  (cytosol)
   Genes: 1423784_._4_._peg_._2210

2. rxn04780, EC 3.5.4.-
   H2O + H+ + N-Cyclopropylammeline <=> NH3 + N-Cyclopropylammelide  (cytosol)
   Genes: 1423784_._4_._peg_._2210

3. rxn04781, EC 3.5.4.-
   H2O + H+ + N-Cyclopropylammelide <=> Cyanuric acid + Cyclopropylamine  (cytosol)
   Genes: 1423784_._4_._peg_._2210

4. biuret amidohydrolase, EC 3.5.1.84
   H2O + Biuret <=> NH3 + Allophanate  (cytosol)
   Genes: 1423784_._4_._peg_._2224

Genes: 1423784_._4_._peg_._2210, 1423784_._4_._peg_._2224